Pathway: Glycerolipid metabolism - Rhodococcus sp. AH-ZY2
KEGG pathway rhoy00561
Organism: Rhodococcus sp. AH-ZY2 (Prokaryotes > Bacteria > Actinomycetota > Rhodococcus)
Genes are placed on KEGG's reference pathway by orthology. The organism may not use every step.
Class: Metabolism > Lipid metabolism

[Acylglycerol degradation (module M00098, complete in this genome)]
1. Triacylglycerol => 1,2-Diacyl-sn-glycerol. Triacylglycerol + H2O <=> 1,2-Diacyl-sn-glycerol + Fatty acid (R02250, EC 3.1.1.3). Catalysed by triacylglycerol lipase: QNA09_21455.
2. 1,2-Diacyl-sn-glycerol => 1-Acylglycerol. 1,2-Diacyl-sn-glycerol + H2O <=> 1-Acylglycerol + Fatty acid (R02687, EC 3.1.1.3). Catalysed by triacylglycerol lipase: QNA09_21455.
3. 1-Acylglycerol => Glycerol. 1-Acylglycerol + H2O <=> Glycerol + Fatty acid (R01351, EC 3.1.1.23). Catalysed by acylglycerol lipase: QNA09_21445.

[Further reactions]
sn-Glycerol 3-phosphate => 1-Acyl-sn-glycerol 3-phosphate. sn-Glycerol 3-phosphate + Acyl-CoA <=> 1-Acyl-sn-glycerol 3-phosphate + CoA (R00851, EC 2.3.1.15). Catalysed by glycerol-3-phosphate O-acyltransferase: QNA09_03590.
1-Acyl-sn-glycerol 3-phosphate => Phosphatidate. Phosphatidate + CoA <=> 1-Acyl-sn-glycerol 3-phosphate + Acyl-CoA (R02241, EC 2.3.1.51). Catalysed by 1-acyl-sn-glycerol-3-phosphate acyltransferase: QNA09_13160.
1,2-Diacyl-sn-glycerol => Triacylglycerol. Triacylglycerol + CoA <=> 1,2-Diacyl-sn-glycerol + Acyl-CoA (R02251, EC 2.3.1.20). Catalysed by wax synthase / diacylglycerol O-acyltransferase: QNA09_03690, QNA09_07320, QNA09_08405, QNA09_08435, QNA09_09880, QNA09_09885, QNA09_10345, QNA09_12690, QNA09_14760, QNA09_20255, QNA09_25980; diacylglycerol O-acyltransferase / trehalose O-mycolyltransferase / mycolyltransferase Ag85: QNA09_03655, QNA09_25545, QNA09_27105.
sn-Glycerol 3-phosphate => Glycerol. sn-Glycerol 3-phosphate + H2O <=> Glycerol + Orthophosphate (R00841, EC 3.1.3.21). Catalysed by glycerol-1-phosphatase: QNA09_11850.
Glycerol => sn-Glycerol 3-phosphate. ATP + Glycerol <=> ADP + sn-Glycerol 3-phosphate (R00847, EC 2.7.1.30). Catalysed by glycerol kinase: glpK (QNA09_15100).
1,2-Diacyl-sn-glycerol => Phosphatidate. ATP + 1,2-Diacyl-sn-glycerol <=> ADP + Phosphatidate (R02240, EC 2.7.1.107). Catalysed by diacylglycerol kinase (ATP): QNA09_09450.
D-Glyceraldehyde <=> D-Glycerate. D-Glyceraldehyde + NAD+ + H2O <=> D-Glycerate + NADH + H+ (R01752, EC 1.2.1.3). Catalysed by aldehyde dehydrogenase (NAD+): QNA09_02605, QNA09_03500, QNA09_07245, QNA09_12120, QNA09_19875, QNA09_21675, QNA09_21850.
D-Glycerate => 2-Phospho-D-glycerate. D-Glycerate + ATP <=> 2-Phospho-D-glycerate + ADP (R08572, EC 2.7.1.165). Catalysed by glycerate 2-kinase: QNA09_06475.
Glycerol <=> D-Glyceraldehyde. Glycerol + NADP+ <=> D-Glyceraldehyde + NADPH + H+ (R01041, EC 1.1.1.2). Catalysed by alcohol dehydrogenase (NADP+): QNA09_17385.

[Modules complete in this genome]
Acylglycerol degradation (M00098)
